One subsystem of AGORA2 Salmonella enterica subsp enterica serovar Hadar str 2011K 0112, a genome-scale metabolic model of Salmonella enterica subsp enterica serovar Hadar str 2011K 0112, version 2.01: 23 reactions and 22 genes.

reaction | equation | compartment | EC | gene rule | PMID
S-Adenosyl-L-methionine:zymosterol C-methyltransferase | S-Adenosyl-L-methionine + zymosterol <-> S-Adenosyl-L-homocysteine + Fecosterol + H+ | cytosol | - | B388_RS0105880 or WP_000816246.1 | -
S-Adenosyl-L-methionine: Cycloartenol Methyltransferase | S-Adenosyl-L-methionine + Cycloartenol <-> 24-Methylenecycloartanol + S-Adenosyl-L-homocysteine + H+ | cytosol | - | WP_000816246.1 or B388_RS0105880 | -
S-Adenosyl-L-methionine:cytochrome-c-L-lysine N6-methyltransferase | Protein N6,N6-dimethyl-L-lysine + S-Adenosyl-L-methionine <-> Protein N6,N6,N6-trimethyl-L-lysine + S-Adenosyl-L-homocysteine | cytosol | - | B388_RS0114755 | -
S-Adenosyl-L-methionine:calmodulin-L-lysine N6-methyltransferase | S-Adenosyl-L-methionine + Calmodulin L-lysine <-> S-Adenosyl-L-homocysteine + Calmodulin N6-methyl-L-lysine + H+ | cytosol | - | B388_RS0114755 | -
S-adenosyl-L-methionine:16-methoxy-2,3-dihydro-3-hydroxytabersonine N-methyltransferase | 16-Methoxy-2,3-dihydro-3-hydroxytabersonine + S-Adenosyl-L-methionine <-> S-Adenosyl-L-homocysteine + Deacetoxyvindoline + H+ | cytosol | - | WP_000805493.1 or B388_RS0100300 | -
S-Adenosyl-L-methionine:5,7,4-trihydroxyflavone 4-O-methyltransferase | S-Adenosyl-L-methionine + Apigenin <-> Acacetin + S-Adenosyl-L-homocysteine + H+ | cytosol | - | WP_000098879.1 or B388_RS0117660 | -
hydroxycinnamoyl-CoA:anthocyanidin 3,5-diglucoside 5-O-glucoside-6-O-hydroxycinnamoyltransferase | Caffeoyl-CoA + Pelargonidin 3,5-di-beta-D-glucoside <-> CoA + H+ + Pelargonidin 3-glucoside 5-caffeoylglucoside | cytosol | - | B388_RS0120915 | -
hydroxycinnamoyl-CoA:anthocyanidin 3,5-diglucoside 5-O-glucoside-6-O-hydroxycinnamoyltransferase | Caffeoyl-CoA + Delphinidin 3,5-diglucoside <-> CoA + Delphinidin 3-glucoside 5-caffoyl-glucoside + H+ | cytosol | - | B388_RS0120915 | -
hydroxycinnamoyl-CoA:anthocyanidin 3,5-diglucoside 5-O-glucoside-6-O-hydroxycinnamoyltransferase | 4-coumaroyl-CoA(4-) + Pelargonidin 3,5-di-beta-D-glucoside <-> Pelargonidin 3-O-beta-D-glucoside 5-O-(6-coumaroyl-beta-D-glucoside) + CoA | cytosol | - | B388_RS0120915 | -
hydroxycinnamoyl-CoA:anthocyanidin 3,5-diglucoside 5-O-glucoside-6-O-hydroxycinnamoyltransferase | 4-coumaroyl-CoA(4-) + Delphinidin 3,5-diglucoside <-> Delphinidin 3-O-beta-D-glucoside 5-O-(6-coumaroyl-beta-D-glucoside) + CoA | cytosol | - | B388_RS0120915 | -
hydroxycinnamoyl-CoA:anthocyanidin 3,5-diglucoside 5-O-glucoside-6-O-hydroxycinnamoyltransferase | Caffeoyl-CoA + Cyanin <-> Cyanidin 3-glucoside 5-caffeoylglucoside + CoA + H+ | cytosol | - | B388_RS0120915 | -
hydroxycinnamoyl-CoA:anthocyanidin 3,5-diglucoside 5-O-glucoside-6-O-hydroxycinnamoyltransferase | 4-coumaroyl-CoA(4-) + Cyanin <-> Cyanidin 3-O-beta-D-glucoside 5-O-(6-coumaroyl-beta-D-glucoside) + CoA | cytosol | - | B388_RS0120915 | -
Kievitone-hydrate hydro-lyase | Kievitone hydrate <-> H2O + Kievitone | cytosol | - | B388_RS0109950 | -
4-Methylumbelliferyl-acetate acylhydrolase | 4-Methylumbelliferyl acetate + H2O <-> Acetate + H+ + Hymecromone | cytosol | - | B388_RS0104335 or WP_000801779.1 | -
Malonyl-CoA:anthranilate N-malonyltransferase | anthranilate + Malonyl-CoA <-> CoA + N-Malonylanthranilate | cytosol | - | B388_RS0100145 or WP_001186673.1 | -
(R)-mandelate:NAD+ 2-oxidoreductase | NAD+ + (R)-Mandelate <-> Benzoylformate + H+ + NADH | cytosol | - | WP_000799940.1 or B388_RS0114450 or WP_001289141.1 | -
RCH2NH2:oxygen oxidoreductase(deaminating)(flavin-containing) | H2O + H+ + O2 + RCH2NH2 -> Aldehyde + Hydrogen peroxide + Ammonium | cytosol | - | WP_001094307.1 | -
quercetin:oxygen 2,3-oxidoreductase (decyclizing) | O2 + Quercetin <-> 2-Protocatechoylphloroglucinolcarboxylate + carbon monoxide | cytosol | - | WP_000809969.1 or WP_000639789.1 | -
(R)-(+)-Citronellal:NAD+ Oxidoreductase | H2O + NAD+ + (R)-(+)-Citronellal <-> Citronellate + 2 H+ + NADH | cytosol | - | WP_001289141.1 or B388_RS0114450 or WP_000799940.1 | -
(S)-(-)-Citronellal:NAD+ Oxidoreductase | H2O + NAD+ + (S)-3,7-Dimethyloct-6-enal <-> Citronellate + 2 H+ + NADH | cytosol | - | WP_000799940.1 or B388_RS0114450 or WP_001289141.1 | -
UDPglucose:trans-cinnamate beta-D-glucosyltransferase | trans-Cinnamate + UDPglucose <-> trans-Cinnamoyl beta-D-glucoside + UDP | cytosol | - | WP_000183616.1 | -
violaxanthin-neoxanthin isomerase (epoxide-opening) | Violaxanthin <-> Neoxanthin | cytosol | - | B388_RS0101360 or B388_RS0112410 | -
violaxanthin-neoxanthin isomerase (epoxide-opening) | 9-cis-Neoxanthin <-> 9-cis-Violaxanthin | cytosol | - | B388_RS0101360 or B388_RS0112410 | -

Genes: B388_RS0105880, WP_000816246.1, B388_RS0114755, B388_RS0120915, B388_RS0109950, B388_RS0104335, WP_000801779.1, B388_RS0100145, WP_001186673.1, WP_000805493.1, B388_RS0100300, WP_000799940.1, B388_RS0114450, WP_001289141.1, WP_001094307.1, WP_000809969.1, WP_000639789.1, WP_000098879.1, B388_RS0117660, WP_000183616.1, B388_RS0101360, B388_RS0112410

Subsystem: Flavonoid, isoflavonoid, and polyphenol metabolism